Tyrosine metabolism in Obesumbacterium proteus ATCC 12841
Subsystem of AGORA2 Obesumbacterium proteus ATCC 12841, a genome-scale metabolic model of Obesumbacterium proteus ATCC 12841, version 2.01. It holds 10 reactions and 13 genes.
Reactions are grouped by the subsystem they have in other AGORA2 strains.

1. 2,4-dihydroxyhept-2-ene-1,7-dioic acid aldolase (DHEDAA), EC 4.1.2.52
   2,4-Dihydroxyhept-2-enedioate → Pyruvate + Succinic semialdehyde  (cytoplasm)
   Genes: M993_RS02580
   MetaNetX MNXR59271

2. 3,4-dihydroxyphenylacetate 2,3-dioxygenase (DHPDO), EC 1.13.11.15
   (3,4-dihydroxyphenyl)acetate + O2 → 5-Carboxymethyl-2-hydroxymuconate semialdehyde + proton  (cytoplasm)
   Genes: M993_RS02560
   MetaNetX MNXR56777

3. 4 carboxy 2 hydroxymuconate 6 semialdehyde dehydrogenase (4C2HM6SADH), EC 1.1.1.312
   5-Carboxymethyl-2-hydroxymuconate semialdehyde + Water + Nicotinamide adenine dinucleotide → 5-Carboxymethyl-2-hydroxymuconate + 2 proton + Nicotinamide adenine dinucleotide - reduced  (cytoplasm)
   Genes: M993_RS02555
   MetaNetX MNXR56603

4. 5 carboxymethyl 2 hydroxymuconate delta isomerase (5CM2HMUDI), EC 5.3.3.10
   5-Carboxymethyl-2-hydroxymuconate ⇌ 5-Carboxy-2-oxohept-3-enedioate  (cytoplasm)
   Genes: M993_RS02565
   MetaNetX MNXR81415

5. 5 carboxy 2 oxohept 3 enedioate decarboxylation (5C2O3EDDC), EC 4.1.1.68
   5-Carboxy-2-oxohept-3-enedioate + proton → 2-Hydroxyhepta-2-4-dienedioate + Carbon dioxide  (cytoplasm)
   Genes: M993_RS02550 or M993_RS02545
   MetaNetX MNXR85217

6. 2-hydroxyhepta-2,4-diene-1,7-dioate isomerase (HHDDI), EC 4.1.1.68
   2-Hydroxyhepta-2-4-dienedioate ⇌ 2-Oxohept-3-ene-1,7-dioate  (cytoplasm)
   Genes: M993_RS02550 or M993_RS02545
   MetaNetX MNXR85184

7. prephenate dehydrogenase (PPND), EC 1.3.1.12
   Nicotinamide adenine dinucleotide + Prephenate → 3-(4-hydroxyphenyl)pyruvate + Carbon dioxide + Nicotinamide adenine dinucleotide - reduced  (cytoplasm)
   Genes: M993_RS08360
   MetaNetX MNXR4402

8. Tyrosine Transaminase (TYRTA), EC 2.6.1.1, 2.6.1.5, 2.6.1.57, 2.6.1.9
   2-Oxoglutarate + L-tyrosine ⇌ 3-(4-hydroxyphenyl)pyruvate + L-glutamate  (cytoplasm)
   Genes: M993_RS19020 or M993_RS15160 or M993_RS21890 or M993_RS05430 or (M993_RS21300 and unknown gene)
   KEGG R00734; MetaNetX MNXR105000

9. PrephenateNADP+ oxidoreductase(decarboxylating) (PPND2), EC 1.3.1.13
   Nicotinamide adenine dinucleotide phosphate + Prephenate → 3-(4-hydroxyphenyl)pyruvate + Carbon dioxide + Nicotinamide adenine dinucleotide phosphate - reduced  (cytoplasm)
   Genes: M993_RS08360
   MetaNetX MNXR4403

10. Tyramine:Oxygen Oxidoreductase (Deaminating) (Flavin-Containing) (Cytosol) (TYROXDAc), EC 1.4.3.21, 1.4.3.4, 1.4.9.2, 1.4.99.4
   Water + O2 + Tyramine → (4-hydroxyphenyl)acetaldehyde + Hydrogen peroxide + Ammonium  (cytoplasm)
   Genes: M993_RS04710
   KEGG R02382; MetaNetX MNXR104996